One subsystem of Model Exported from COBRA Toolbox (jensenlab/BacterAI), a genome-scale metabolic model of an organism or community that the file does not name: 12 reactions and 9 genes.
The model file names no subsystems; reactions are grouped by the subsystem or pathway that their identifiers have in BiGG, VMH, KEGG or MetaCyc, so a group may be only a fragment of its pathway.

reaction | equation | compartment | EC | gene rule | PMID
3-Isopropylmalate:NAD+ oxidoreductase | NAD + 3-Isopropylmalate <=> NADH + H+ + 2-isopropyl-3-oxosuccinate | cytosol | 1.1.1.85 | SMU_1383 | -
2-Oxo-4-methyl-3-carboxypentanoate decarboxylation | H+ + 2-isopropyl-3-oxosuccinate => CO2 + 4-Methyl-2-oxopentanoate | cytosol | - | non-enzymatic | -
3-Carboxy-3-hydroxy-4-methylpentanoate 3-methyl-2-oxobutanoate-lyase | H2O + Acetyl-CoA + 3-Methyl-2-oxobutanoate => CoA + H+ + 2-Isopropylmalate | cytosol | 2.3.3.13 | SMU_1384 | -
L-Valine:pyruvate aminotransferase | L-Alanine + 3-Methyl-2-oxobutanoate <=> Pyruvate + L-Valine | cytosol | 2.6.1.66 | SMU_1826 | -
2-aceto-2-hydroxybutanoate synthase | Pyruvate + H+ + 2-Oxobutyrate => CO2 + 2-Aceto-2-hydroxybutanoate | cytosol | 2.2.1.6 | SMU_1452 and SMU_231 and SMU_232 | -
(S)-2-Aceto-2-hydroxybutanoate:NADP+ oxidoreductase (isomerizing) | 2-Aceto-2-hydroxybutanoate <=> (R)-3-Hydroxy-3-methyl-2-oxopentanoate | cytosol | 1.1.1.86 | SMU_233 | -
(R)-2,3-Dihydroxy-3-methylpentanoate:NADP+ oxidoreductase | NADPH + H+ + (R)-3-Hydroxy-3-methyl-2-oxopentanoate <=> NADP + 2,3-Dihydroxy-3-methylvalerate | cytosol | 1.1.1.86 | SMU_233 | -
(R)-2,3-Dihydroxy-3-methylpentanoate hydro-lyase | 2,3-Dihydroxy-3-methylvalerate => H2O + (S)-3-Methyl-2-oxopentanoate | cytosol | 4.2.1.9 | SMU_2128 | -
(S)-2-acetolactate pyruvate-lyase (carboxylating) | 2 Pyruvate + H+ => CO2 + (S)-2-Acetolactate | cytosol | 2.2.1.6 | SMU_1452 and SMU_231 and SMU_232 | -
(S)-2-Acetolactate methylmutase | (S)-2-Acetolactate <=> 2-Oxo-3-hydroxyisovalerate | cytosol | 1.1.1.86 | SMU_233 | -
(R)-2,3-Dihydroxy-3-methylbutanoate:NADP+ oxidoreductase | NADPH + H+ + 2-Oxo-3-hydroxyisovalerate <=> NADP + (R)-2,3-Dihydroxy-isovalerate | cytosol | 1.1.1.86 | SMU_233 | -
(R)-2,3-Dihydroxy-3-methylbutanoate hydro-lyase | (R)-2,3-Dihydroxy-isovalerate => H2O + 3-Methyl-2-oxobutanoate | cytosol | 4.2.1.9 | SMU_2128 | -

Genes: SMU_1384, SMU_1826, non-enzymatic, SMU_1383, SMU_233, SMU_2128, SMU_1452, SMU_231, SMU_232

Subsystem: Valine, leucine and isoleucine biosynthesis